Organism: Mus musculus
Category: Metabolic

## Summary
A triglyceride (TG, triacylglycerol, TAG, or triacylglyceride) is an ester derived from glycerol and three fatty acids. Triglycerides are the main constituents of body fat in humans and other animals, as well as vegetable fat. They are also present in the blood to enable the bidirectional transference of adipose fat and blood glucose from the liver, and are a major component of human skin oils (Wikipedia). De novo biosynthesis of triglycerides is also known as the phosphatidic acid pathway, and it is mainly associated with the liver and adipose tissue. All membrane-localized enzymes are coloured dark green in the image. First, dihydroxyacetone phosphate (or glycerone phosphate) from glycolysis is used by the cytosolic enzyme glycerol-3-phosphate dehydrogenase [NAD(+)] to synthesize sn-glycerol 3-phosphate. Second, the mitochondrial outer membrane enzyme glycerol-3-phosphate acyltransferase esterifies an acyl-group to the sn-1 position of sn-glycerol 3-phosphate to form 1-acyl-sn-glycerol 3-phosphate (lysophosphatidic acid or LPA). The next three steps are localized to the endoplasmic reticulum membrane. The enzyme 1-acyl-sn-glycerol-3-phosphate acyltransferase converts LPA into phosphatidic acid (1,2-diacyl-sn-glycerol 3-phosphate) by esterifying an acyl-group to the sn-2 position of the glycerol backbone. Next, magnesium-dependent phosphatidate phosphatase catalyzes the conversion of phosphatidic acid into diacylglycerol. Last, the enzyme diacylglycerol O-acyltransferase synthesizes triacylglycerol from diacylglycerol and a fatty acyl-CoA.

## Reactions and transport
1. NADH + Dihydroxyacetone phosphate + Hydrogen Ion => NAD + Glycerol 3-phosphate; catalysed by Glycerol-3-phosphate dehydrogenase [NAD(+)], cytoplasmic (Gpd1)
2. Docosanoyl-CoA + Glycerol 3-phosphate => Coenzyme A + LPA(22:0/0:0); catalysed by Glycerol-3-phosphate acyltransferase 1, mitochondrial (Gpam)
3. Transport: LPA(22:0/0:0) [Mitochondrial Outer Membrane] => LPA(22:0/0:0) [Endoplasmic Reticulum Membrane]
4. Anteisopentadecanoyl-CoA + LPA(22:0/0:0) => Coenzyme A + PA(22:0/a-15:0); catalysed by 1-acyl-sn-glycerol-3-phosphate acyltransferase beta (Agpat2)
5. Water + PA(22:0/a-15:0) => DG(22:0/a-15:0/0:0) + Phosphate; catalysed by Phosphatidate phosphatase LPIN1 (Lpin1)
6. Anteisoheneicosanoyl-CoA + DG(22:0/a-15:0/0:0) => Coenzyme A + TG(22:0/a-15:0/a-21:0); catalysed by Diacylglycerol O-acyltransferase 1 (Dgat1)

## Linked pathways
Glycolysis via Dihydroxyacetone phosphate

## Proteins
Diacylglycerol O-acyltransferase 1 (Dgat1, Q9Z2A7); Glycerol-3-phosphate acyltransferase 1, mitochondrial (Gpam, Q61586); Phosphatidate phosphatase LPIN1 (Lpin1, Q91ZP3); 1-acyl-sn-glycerol-3-phosphate acyltransferase beta (Agpat2, Q8K3K7); Glycerol-3-phosphate dehydrogenase [NAD(+)], cytoplasmic (Gpd1, P13707)

## Metabolites
Anteisoheneicosanoyl-CoA; Anteisopentadecanoyl-CoA; Coenzyme A; DG(22:0/a-15:0/0:0); Dihydroxyacetone phosphate; Docosanoyl-CoA; Glycerol 3-phosphate; Hydrogen Ion; LPA(22:0/0:0); NAD; NADH; PA(22:0/a-15:0); Phosphate; TG(22:0/a-15:0/a-21:0); Water

Pathway: De Novo Triacylglycerol Biosynthesis TG(22:0/a-15:0/a-21:0) (SMP0102620, PW103660)